AGORA2 Streptococcus agalactiae 09mas018883: Sulfur metabolism
Organism: Streptococcus agalactiae 09mas018883
5 reactions and 10 genes.

1. S-Alkyl-L-cysteine S-oxide alkyl-sulfenate-lyase (ACOASL)
   S-Alkyl-L-cysteine S-oxide <=> 2-aminoacrylic acid + Alkyl sulfenate  (cytosol)
   Genes: WP_000568324.1 or BSA_RS06350

2. thiol-containing-reductant:hydroperoxide oxidoreductase (H2O2OR)
   2 Aryl thiol + Hydroperoxide <=> H2O + alcohol + Oxidized thiol-containing reductant (R-S-S-R)  (cytosol)
   Genes: ahpC [WP_000060538.1]

3. 2-mercaptoethanesulfonate,acetoacetate:NADP+ oxidoreductase (MESAAOR)
   Acetoacetate + Coenzyme M + NADP+ <=> CO2 + NADPH + 2-(2-Oxopropylthio)ethanesulfonate  (cytosol)
   Genes: WP_000272353.1

4. Thioredoxin reductase (EC 1.8.1.9) (TRDRr)
   H+ + NADPH + Oxidized thioredoxin <=> NADP+ + Reduced thioredoxin  (cytosol)
   Genes: BSA_RS01825 or BSA_RS07045

5. Thiosulfate thiol sulfurtransferase (TSULST)
   2 Reduced glutathione + thiosulfate(2-) <=> Oxidized glutathione + Hydrogen sulfide + Sulfite  (cytosol)
   Genes: WP_000173341.1 or WP_000863499.1 or BSA_RS05745 or WP_000639602.1